Enterobacter-Hormaechei (paromita98/RECONSTRUCTION-OF-GENOME-SCALE-METABOLIC-MODEL): carbon tetrachloride degradation II
Organism: Enterobacter hormaechei
3 reactions and 3 genes.

1. Formate:NADP+ oxidoreductase (rxn00103_c0), EC 1.17.1.10
   NADP + Formate -> CO2 + NADPH  (cytosol)
   Genes: NZ_CP035385_1_1986763_1984625 or NZ_CP035385_1_2675239_2672780 or NZ_CP035385_1_354784_352661

2. carbon monoxide dehydrogenase/acetyl-CoA synthase (CODH/ACS) (rxn15962_c0), EC 1.2.7.4
   H+ + Acetyl-CoA + H4MPT -> CoA + CO + 5-Methyl-H4MPT  (cytosol) Closed in the default model.

3. carbon-monoxide,water:ferredoxin oxidoreductase (rxn07189_c0), EC 1.2.7.4
   H2O + CO + 2 Oxidizedferredoxin <-> 3 H+ + CO2 + 2 Reducedferredoxin  (cytosol)

Genes: NZ_CP035385_1_1986763_1984625, NZ_CP035385_1_2675239_2672780, NZ_CP035385_1_354784_352661